Glycine, serine, alanine, and threonine metabolism in Enterococcus durans ATCC 6056
Subsystem of AGORA 1.03 Enterococcus durans ATCC 6056, a genome-scale metabolic model of Enterococcus durans ATCC 6056. It holds 11 reactions and 12 genes.

reaction | equation | compartment | EC | gene rule | PMID
ASAD: aspartate-semialdehyde dehydrogenase | L-Aspartate 4-semialdehyde + Nicotinamide adenine dinucleotide phosphate + hydrogenphosphate ⇌ 4-Phospho-L-aspartate + proton + Nicotinamide adenine dinucleotide phosphate - reduced | cytosol | 1.2.1.11 | 1140001.3.peg.2935 | -
ASPK: aspartate kinase | L-aspartate(1-) + ATP ⇌ 4-Phospho-L-aspartate + ADP | cytosol | 2.7.2.4 | 1140001.3.peg.2936 | -
CHOLD: choline dehydrogenase | Choline + Nicotinamide adenine dinucleotide → betaine aldehyde + proton + Nicotinamide adenine dinucleotide - reduced | cytosol | 1.1.1, 1.1.1.1 | g.29871.CDS.429 or g.29871.CDS.860 | -
CYSTS2: L-Serine hydro-lyase (adding homocysteine) | Hydrogen sulfide + L-serine → L-cysteine + Water | cytosol | - | g.29871.CDS.1827 | -
GCCb: glycine cleavage complex | S-Aminomethyldihydrolipoylprotein + 5,6,7,8-Tetrahydrofolate → Dihydrolipolprotein + 5,10-Methylenetetrahydrofolate + Ammonium | cytosol | 2.1.2.10 | (g.29871.CDS.119 and unknown gene) or g.29871.CDS.2114 | -
GCCc: glycine-cleavage complex | Dihydrolipolprotein + Nicotinamide adenine dinucleotide → proton + Lipoylprotein + Nicotinamide adenine dinucleotide - reduced | cytosol | 1.8.1.4 | (unknown gene and g.29871.CDS.119) or (g.29871.CDS.119 and unknown genes | -
GHMT2r: Glycine Hydroxymethyltransferase, Reversible | L-serine + 5,6,7,8-Tetrahydrofolate ⇌ Glycine + Water + 5,10-Methylenetetrahydrofolate | cytosol | 2.1.2.1 | 1140001.3.peg.1060 | -
GLYAT: glycine C-acetyltransferase | Acetyl-CoA + Glycine ⇌ L-2-amino-3-oxobutanoic acid + Coenzyme A | cytosol | 2.3.1.29, 2.3.1.37 | 1140001.3.peg.594 or 1140001.3.peg.595 | -
PGCDr: 3-Phospho-D-glycerateNAD+ 2-oxidoreductase | 3-Phospho-D-glycerate + Nicotinamide adenine dinucleotide ⇌ 3-phosphonatooxypyruvate(3-) + proton + Nicotinamide adenine dinucleotide - reduced | cytosol | - | 1140001.3.peg.1373 | -
THRD: L-threonine dehydrogenase | Nicotinamide adenine dinucleotide + L-threonine → L-2-amino-3-oxobutanoic acid + proton + Nicotinamide adenine dinucleotide - reduced | cytosol | 1.1.1.103 | 1140001.3.peg.593 | -
THRD_L: L-Threonine Deaminase | L-threonine → 2-Oxobutanoate + Ammonium | cytosol | 4.3.1.19 | - | -